AGORA2 Staphylococcus aureus subsp aureus CIG1213: Lysine metabolism
Organism: Staphylococcus aureus subsp aureus CIG1213
8 reactions and 8 genes.

1. 4-hydroxy-tetrahydrodipicolinate synthase (4HTHDS)
   L-Aspartate 4-semialdehyde + Pyruvate ⇌ 4-hydroxy-tetrahydrodipicolinate + Water + proton  (cytosol)
   Genes: 931446.3.1892.peg

2. 4-hydroxy-tetrahydrodipicolinate reductase (4HTHDR)
   4-hydroxy-tetrahydrodipicolinate + proton + Nicotinamide adenine dinucleotide - reduced ⇌ Water + Nicotinamide adenine dinucleotide + 2,3,4,5-Tetrahydrodipicolinate  (cytosol)
   Genes: 931446.3.1893.peg

3. L,L-diaminopimelate aminotransferase (irreversible) (26DAPLLATi)
   L-glutamate + Water + proton + 2,3,4,5-Tetrahydrodipicolinate → LL-2,6-Diaminoheptanedioate + 2-Oxoglutarate  (cytosol)
   Genes: 931446.3.1894.peg

4. diaminopimelate epimerase (DAPE), EC 5.1.1.7
   LL-2,6-Diaminoheptanedioate ⇌ meso-2,6-Diaminoheptanedioate  (cytosol)
   Genes: DH37_RS13790

5. diaminopimelate decarboxylase (DAPDC), EC 4.1.1.20
   meso-2,6-Diaminoheptanedioate + proton → Carbon dioxide + L-lysine  (cytosol)
   Genes: 931446.3.2181_21.peg

6. lysine decarboxylase (LYSDC), EC 4.1.1.18
   proton + L-lysine → 1,5-Diaminopentane + Carbon dioxide  (cytosol)
   Genes: DH37_RS09325

7. Acetyl-L,L-diaminopimelate aminotransferase (ACEDIPIT), EC 2.6.1.-
   2-Oxoglutarate + N6-Acetyl-LL-2,6-diaminoheptanedioate ⇌ N Acetyl L 2 amino 6 oxopimelate + L-glutamate  (cytosol)
   Genes: 931446.3.1895.peg

8. N-acetyl-L,L-diaminopimelate deacetylase irreversible (DAPDAi)
   Water + N6-Acetyl-LL-2,6-diaminoheptanedioate → LL-2,6-Diaminoheptanedioate + Acetate  (cytosol)
   Genes: 931446.3.1896_18.peg